One subsystem of bsubtilis (hollowjellyfish0405/GEM-Analysis-gapseq-AlphaGEM-Zebrafish), a genome-scale metabolic model of an organism or community that the file does not name: 4 reactions and 12 genes.

1. L-Tryptophan:2-oxoglutarate aminotransferase, EC 2.6.1.1, 2.6.1.57, 2.6.1.27
   2-Oxoglutarate + L-Tryptophan ⇌ L-Glutamate + Indolepyruvate  (cytosol)
   Genes: sp_P16524_P16524 or sp_P53001_P53001 or sp_Q795M6_Q795M6

2. 5-Hydroxy-L-tryptophan:2-oxoglutarate aminotransferase, EC 2.6.1.1, 2.6.1.57, 2.6.1.27
   2-Oxoglutarate + 5-Hydroxy-L-tryptophan ⇌ L-Glutamate + 5-Hydroxyindolepyruvate  (cytosol)
   Genes: sp_P16524_P16524 or sp_P53001_P53001 or sp_Q795M6_Q795M6

3. 4-hydroxybenzaldehyde:NAD+ oxidoreductase, EC 1.2.1.28
   H2O + NAD + p-Hydroxybenzaldehyde ⇌ 2 H+ + NADH + 4-Hydroxybenzoate  (cytosol)
   Genes: sp_O06478_O06478 or sp_O34660_O34660 or sp_P39634_P39634 or sp_P42236_P42236 or sp_P42412_P42412 or sp_P71016_P71016 or sp_P94358_P94358 or sp_P94391_P94391 or sp_P94428_P94428

4. 3-hydroxybenzaldehyde:NAD+ oxidoreductase, EC 1.2.1.28
   H2O + NAD + 3-Hydroxybenzaldehyde ⇌ 2 H+ + NADH + 3-Hydroxybenzoate  (cytosol)
   Genes: sp_O06478_O06478 or sp_O34660_O34660 or sp_P39634_P39634 or sp_P42236_P42236 or sp_P42412_P42412 or sp_P71016_P71016 or sp_P94358_P94358 or sp_P94391_P94391 or sp_P94428_P94428

Subsystem: 4-hydroxybenzoate biosynthesis I (eukaryotes)